888727.210 (emmamglass/PATHGENN): Valine, leucine and isoleucine degradation
Organism: Eubacterium sulci ATCC 35585
9 reactions and 5 genes.
The model file names no subsystems; reactions are grouped by the subsystem or pathway that their identifiers have in BiGG, VMH, KEGG or MetaCyc, so a group may be only a fragment of its pathway.
Identifiers like pmut:DPM13_17585 are KEGG genes, often of other species, which seem to stand in for this genome's matching genes.

1. 3-Hydroxy-2-methylpropanoate:NAD+ oxidoreductase (rxn35544_c), EC 1.1.1.31, 1.1.1.35
   (2R)-3-hydroxy-2-methylpropanoate + NAD <-> (2S)-2-methyl-3-oxopropanoate + NADH + H+  (cytosol)
   Genes: pmut:DPM13_17585

2. (S)-3-Hydroxyisobutyryl-CoA hydro-lyase (rxn02949_c), EC 4.2.1.17
   Methacrylyl-CoA + H2O <-> (S)-3-Hydroxyisobutyryl-CoA  (cytosol)
   Genes: dex:HWD60_13890

3. Enoyl-Coa Hydratase, 3-Hydroxyisovaleryl-Coa Forming (rxn35541_c), EC 4.2.1.17
   Dimethylacryloyl-CoA + H2O <-> 3-Hydroxyisovaleryl-CoA  (cytosol)
   Genes: dex:HWD60_13890

4. Unsaturated Acyl-Coa Hydratase (rxn37861_c), EC 4.2.1.17
   2-methyl-3-hydroxy-butyryl-CoA <-> Tiglyl-CoA + H2O  (cytosol)
   Genes: dex:HWD60_13890

5. (S)-Methylmalonate semialdehyde:NAD+ oxidoreductase (rxn32720_c), EC 1.2.1.3
   3-Oxo-2-methylpropanoate + H2O + NAD <-> Methylmalonate + NADH + 2 H+  (cytosol)
   Genes: euu:ADJ67_02120

6. 3-methyl-2-oxobutanoate dehydrogenase, 4-Methyl-2-oxopentanoate transforming (rxn35554_c), EC 1.2.4.4
   4MOP + TPP + H+ <-> 3-Methyl-1-hydroxybutyl-TPP + CO2  (cytosol)
   Genes: vbl:L21SP4_02476 or stq:Spith_2022

7. 3-methyl-2-oxobutanoate dehydrogenase, 3-Methyl-2-oxopentanoate transforming (rxn35553_c), EC 1.2.4.4
   3MOP + TPP + H+ <-> 2-Methyl-1-hydroxybutyl-TPP + CO2  (cytosol)
   Genes: vbl:L21SP4_02476 or stq:Spith_2022

8. 3-methyl-2-oxobutanoate dehydrogenase, 2-Methyl-1-hydroxypropyl-ThPP transforming (rxn35551_c), EC 1.2.4.4
   2-Methyl-1-hydroxypropyl-TPP + Lipoamide <-> TPP + S-(2-Methylpropionyl)-dihydrolipoamide  (cytosol)
   Genes: vbl:L21SP4_02476 or stq:Spith_2022

9. 3-methyl-2-oxobutanoate dehydrogenase (rxn35549_c), EC 1.2.4.4
   TPP + H+ + 3-Methyl-2-oxobutanoate <-> CO2 + 2-Methyl-1-hydroxypropyl-TPP  (cytosol)
   Genes: vbl:L21SP4_02476 or stq:Spith_2022